Path2Models BMID000000141364: Aminoacyl-tRNA biosynthesis
Organism: Corynebacterium diphtheriae (strain 31A)
25 reactions and 49 genes.
The model assigns no subsystems; reactions are grouped by the KEGG pathway of their KEGG reaction, so a group may be only a fragment of its pathway. Arrows are two-way because the pipeline did not curate directions.

1. 10-Formyltetrahydrofolate:L-methionyl-tRNA N-formyltransferase (MNXR55425_i), EC 2.1.2.9
   (6S)-5,6,7,8-tetrahydrofolate + N-formylmethionyl-tRNA(fMet) <-> 10-formyltetrahydrofolate(2-) + Met-tRNA(Met)  (intracellular)
   Genes: CD31A_1332

2. L-Methionine:tRNAMet ligase (AMP-forming) (MNXR48613_i), EC 6.1.1.10
   H(+) + diphosphate(3-) + AMP + Met-tRNA(Met) <-> ATP + L-methionine zwitterion + tRNA(Met)  (intracellular)
   Genes: CD31A_0882 or MetaCyc_GH9X_903_MONOMER

3. L-Cysteine:tRNA(Cys) ligase (AMP-forming) (MNXR55176_i), EC 6.1.1.16
   H(+) + ATP + L-cysteine zwitterion + tRNA(Cys) <-> diphosphate(3-) + AMP + L-cysteinyl-tRNA(Cys)  (intracellular)
   Genes: CD31A_1948 or MetaCyc_GH9X_1302_MONOMER or MetaCyc_GH9X_1998_MONOMER

4. L-glutamate:tRNA(Glu) ligase (AMP-forming) (MNXR48752_i), EC 6.1.1.17, 6.1.1.24
   ATP + L-glutamate + tRNA(Glu) <-> diphosphate(3-) + AMP + L-glutamyl-tRNA(Glu)  (intracellular)
   Genes: CD31A_0245 or CD31A_1124 or MetaCyc_GH9X_1146_MONOMER

5. Glu-tRNA(Gln):L-glutamine amido-ligase(ADP-forming) (MNXR59559_i), EC 6.3.5.7
   H2O + ATP + L-glutamine zwitterion + L-glutamyl-tRNA(Glu) <-> 2 H(+) + ADP + L-glutamate + Gln-tRNA(Gln) + phosphate  (intracellular)
   Genes: CD31A_1088 or CD31A_1089 or CD31A_1098 or MetaCyc_GH9X_1110_MONOMER or MetaCyc_GH9X_1111_MONOMER or MetaCyc_GH9X_1120_MONOMER

6. L-Glutamine:tRNA(Gln) ligase (AMP-forming) (MNXR35885_i), EC 6.1.1.18
   H(+) + diphosphate(3-) + AMP + Gln-tRNA(Gln) <-> ATP + L-glutamine zwitterion + tRNA(Gln)  (intracellular)

7. Asp-tRNA(Asn):L-glutamine amido-ligase (ADP-forming) (MNXR36000_i), EC 6.3.5.6
   H2O + ATP + L-glutamine zwitterion + L-aspartyl-tRNA(Asn) <-> 2 H(+) + ADP + L-glutamate + Asn-tRNA(Asn) + phosphate  (intracellular)
   Genes: CD31A_1088 or CD31A_1089 or CD31A_1098

8. L-Asparagine:tRNA(Asn) ligase (AMP-forming) (MNXR48605_i), EC 6.1.1.22
   H(+) + diphosphate(3-) + AMP + Asn-tRNA(Asn) <-> L-asparagine zwitterion + ATP + tRNA(Asn)  (intracellular)

9. L-Glutamate:tRNA(Gln) ligase (AMP-forming) (MNXR59509_i), EC 6.1.1.24
   H(+) + ATP + tRNA(Gln) + L-glutamate <-> diphosphate(3-) + AMP + L-glutamyl-tRNA(Glu)  (intracellular)
   Genes: MetaCyc_GH9X_1146_MONOMER

10. L-Isoleucine:tRNA(Ile) ligase (AMP-forming) (MNXR48610_i), EC 6.1.1.5
   H(+) + diphosphate(3-) + AMP + L-isoleucyl-tRNA(Ile) <-> L-isoleucine zwitterion + ATP + tRNA(Ile)  (intracellular)
   Genes: CD31A_1605 or MetaCyc_GH9X_1637_MONOMER

11. L-Histidine:tRNA(His) ligase (AMP-forming) (MNXR48609_i), EC 6.1.1.21
   H(+) + diphosphate(3-) + AMP + L-histidyl-tRNA(His) <-> L-histidine zwitterion + ATP + tRNA(His)  (intracellular)
   Genes: CD31A_1367 or MetaCyc_GH9X_1398_MONOMER

12. L-Phenylalanine:tRNA(Ala) ligase (AMP-forming) (MNXR48614_i), EC 6.1.1.20
   H(+) + diphosphate(3-) + AMP + L-phenylalanyl-tRNA(Phe) <-> ATP + tRNA(Phe) + L-phenylalanine  (intracellular)
   Genes: CD31A_1176 or CD31A_1177 or MetaCyc_GH9X_1202_MONOMER or MetaCyc_GH9X_1203_MONOMER

13. L-Arginine:tRNA(Arg) ligase (AMP-forming) (MNXR48603_i), EC 6.1.1.19
   2 H(+) + diphosphate(3-) + AMP + Arg-tRNA(Arg) <-> ATP + L-argininium(1+) + tRNA(Arg)  (intracellular)
   Genes: CD31A_1042 or MetaCyc_GH9X_1064_MONOMER

14. glycine:tRNA(Gly) ligase (AMP-forming) (MNXR48608_i), EC 6.1.1.14
   H(+) + diphosphate(3-) + AMP + glycyl-tRNA(Gly) <-> glycine + ATP + tRNA(Gly)  (intracellular)
   Genes: CD31A_1714 or MetaCyc_GH9X_1749_MONOMER

15. L-Aspartate:tRNA(Asp) ligase (AMP-forming) (MNXR55086_i), EC 6.1.1.12, 6.1.1.23
   ATP + L-aspartate(1-) + tRNA(Asp) <-> diphosphate(3-) + AMP + L-aspartyl-tRNA(Asn)  (intracellular)
   Genes: CD31A_1360 or MetaCyc_GH9X_1391_MONOMER

16. L-Serine:tRNA(Ser) ligase (AMP-forming) (MNXR48615_i), EC 6.1.1.11
   H(+) + diphosphate(3-) + AMP + L-seryl-tRNA(Ser) <-> ATP + L-serine + tRNA(Ser)  (intracellular)
   Genes: CD31A_2266 or MetaCyc_GH9X_2319_MONOMER

17. L-serine:tRNASec ligase (AMP-forming) (MNXR60695_i), EC 6.1.1.11
   H(+) + ATP + L-serine + tRNA(Sec) <-> diphosphate(3-) + AMP + L-seryl-tRNA(Sec)  (intracellular)
   Genes: CD31A_2266 or MetaCyc_GH9X_2319_MONOMER

18. L-Valine:tRNAVal ligase (AMP-forming) (MNXR50045_i), EC 6.1.1.9
   H(+) + diphosphate(3-) + AMP + L-valyl-tRNA(Val) <-> L-valine zwitterion + ATP + tRNA(Val)  (intracellular)
   Genes: CD31A_1789 or MetaCyc_GH9X_1823_MONOMER

19. L-Alanine:tRNA(Ala) ligase (AMP-forming) (MNXR39686_i), EC 6.1.1.7
   H(+) + diphosphate(3-) + AMP + Ala-tRNA(Ala) <-> ATP + L-alanine zwitterion + tRNA(Ala)  (intracellular)
   Genes: CD31A_1357 or MetaCyc_GH9X_1388_MONOMER

20. L-Lysine:tRNALys ligase (AMP-forming) (MNXR55679_i), EC 6.1.1.6
   H(+) + ATP + L-lysinium(1+) + MNXM95609 <-> diphosphate(3-) + AMP + L-lysyl-tRNA(Lys)  (intracellular)
   Genes: CD31A_1970 or CD31A_2163 or MetaCyc_GH9X_2020_MONOMER or MetaCyc_GH9X_2216_MONOMER

21. L-Leucine:tRNA(Leu) ligase (AMP-forming) (MNXR48611_i), EC 6.1.1.4
   H(+) + diphosphate(3-) + AMP + Leu-tRNA(Leu) <-> L-leucine zwitterion + ATP + tRNA(Leu)  (intracellular)
   Genes: CD31A_2344 or MetaCyc_GH9X_2400_MONOMER

22. L-Threonine:tRNA(Thr) ligase (AMP-forming) (MNXR48616_i), EC 6.1.1.3
   H(+) + diphosphate(3-) + AMP + L-threonyl-tRNA(Thr) <-> L-threonine zwitterion + ATP + tRNA(Thr)  (intracellular)
   Genes: CD31A_1405 or MetaCyc_GH9X_1436_MONOMER

23. L-Tryptophan -tRNA(Trp) ligase (AMP-forming) (MNXR48617_i), EC 6.1.1.2
   H(+) + diphosphate(3-) + AMP + L-tryptophyl-tRNA(Trp) <-> ATP + tRNA(Trp) + L-tryptophan zwitterion  (intracellular)
   Genes: CD31A_0638 or MetaCyc_GH9X_654_MONOMER

24. L-Tyrosine:tRNA(Tyr) ligase (AMP-forming) (MNXR39679_i), EC 6.1.1.1
   H(+) + diphosphate(3-) + AMP + L-tyrosyl-tRNA(Tyr) <-> ATP + L-tyrosine zwitterion + tRNA(Tyr)  (intracellular)
   Genes: CD31A_1187 or MetaCyc_GH9X_1213_MONOMER

25. L-proline:tRNA(Pro) ligase (AMP-forming) (MNXR39691_i), EC 6.1.1.15
   H(+) + diphosphate(3-) + AMP + L-prolyl-tRNA(Pro) <-> L-proline + ATP + tRNA(Pro)  (intracellular)
   Genes: CD31A_1500 or MetaCyc_GH9X_1532_MONOMER